One subsystem of S16_minglc_871_04-11-2021 (andreas-wagner-uzh/community-assembly-2022), a genome-scale metabolic model of an organism or community that the file does not name: 3 reactions.
The model file names no subsystems; reactions are grouped by the subsystem or pathway that their identifiers have in BiGG, VMH, KEGG or MetaCyc, so a group may be only a fragment of its pathway.

1. L-Homocysteine hydrogen-sulfide-lyase (deaminating)
   H2O + Homocysteine <-> NH3 + 2-Oxobutyrate + H2S  (cytosol)

2. Sulfur:oxygen oxidoreductase
   H2O + O2 + S <-> Sulfite  (cytosol)

3. Sulfite:oxygen oxidoreductase
   H2O2 + Sulfate -> H2O + O2 + Sulfite  (cytosol)

Subsystem: Sulfur metabolism